Plant polysaccharide degradation in Salmonella enterica subsp enterica serovar Newport str JS09102
Subsystem of AGORA2 Salmonella enterica subsp enterica serovar Newport str JS09102, a genome-scale metabolic model of Salmonella enterica subsp enterica serovar Newport str JS09102, version 2.01. It holds 6 reactions and 4 genes.

- Apigenin 7-O-beta-D-glucoside + UDP-apiose <-> Apigenin 7-O-[beta-D-apiosyl-(1->2)-beta-D-glucoside] + H+ + UDP in the cytosol. UDP-apiose:apigenin 7-O-beta-D-glucoside 2-O-beta-D-apiofuranosyltransferase, encoded by G209_RS41725.
- Arabinotriose + 2 H2O -> 3 L-arabinose in the periplasm. arabinotriose arabinosidase, periplasmatic, no gene assigned.
- L-arabinose + ATP <-> ADP + beta-L-Arabinose 1-phosphate in the cytosol. ATP:L-arabinose 1-phosphotransferase, encoded by G209_RS46380 or WP_000143970.1.
- H2O + Melibiose -> D-Galactose + D-glucose in the cytosol. a-galactosidase (melibiose) (EC 3.2.1.22), encoded by G209_RS36365.
- H2O + Stachyose <-> D-Galactose + Raffinose in the cytosol. a-galactosidase (stachyose) (EC 3.2.1.22), encoded by G209_RS36365.
- H2O + Raffinose -> D-Galactose + Sucrose in the cytosol. Raffinose galactohydrolase (EC 3.2.1.22), encoded by G209_RS36365.